De Novo Triacylglycerol Biosynthesis TG(14:0/24:1(15Z)/22:2(13Z,16Z)) (SMP0151213)

Organism: Bos taurus
Category: Metabolite Pathway / Metabolic
Propagated by homology from SMP0016590

Summary:
A triglyceride (TG, triacylglycerol, TAG, or triacylglyceride) is an ester derived from glycerol and three fatty acids. Triglycerides are the main constituents of body fat in humans and other animals, as well as vegetable fat. They are also present in the blood to enable the bidirectional transference of adipose fat and blood glucose from the liver, and are a major component of human skin oils. (Wikipedia) De novo biosynthesis of triglycerides is also known as the phosphatidic acid pathway, and it is mainly associated with the liver and adipose tissue. All membrane-localized enzymes are coloured dark green in the image. First, dihydroxyacetone phosphate (or glycerone phosphate) from glycolysis is used by the cytosolic enzyme glycerol-3-phosphate dehydrogenase [NAD(+)] to synthesize sn-glycerol 3-phosphate. Second, the mitochondrial outer membrane enzyme glycerol-3-phosphate acyltransferase esterifies an acyl-group to the sn-1 position of sn-glycerol 3-phosphate to form 1-acyl-sn-glycerol 3-phosphate (lysophosphatidic acid or LPA). The next three steps are localized to the endoplasmic reticulum membrane. The enzyme 1-acyl-sn-glycerol-3-phosphate acyltransferase converts LPA into phosphatidic acid (1,2-diacyl-sn-glycerol 3-phosphate) by esterifying an acyl-group to the sn-2 position of the glycerol backbone. Next, magnesium-dependent phosphatidate phosphatase catalyzes the conversion of phosphatidic acid into diacylglycerol. Last, the enzyme diacylglycerol O-acyltransferase synthesizes triacylglycerol from diacylglycerol and a fatty acyl-CoA.

Proteins:
Glycerol-3-phosphate dehydrogenase [NAD(+)], cytoplasmic (GPD1, Q5EA88)

Metabolites:
Coenzyme A; DG(14:0/24:1(15Z)/0:0); Dihydroxyacetone phosphate; Docosadienoyl-CoA; Glycerol 3-phosphate; Hydrogen Ion; LysoPA(14:0/0:0); NAD; NADH; Nervonoyl-CoA; PA(14:0/24:1(15Z)); Phosphate; Tetradecanoyl-CoA ; TG(14:0/24:1(15Z)/22:2(13Z,16Z)); Water

Reactions among these elements:
1. Dihydroxyacetone phosphate + NADH => Glycerol 3-phosphate + NAD; catalyst: Glycerol-3-phosphate dehydrogenase [NAD(+)], cytoplasmic (GPD1)
2. Tetradecanoyl-CoA  + Glycerol 3-phosphate => Coenzyme A + LysoPA(14:0/0:0); catalyst: Glycerol-3-phosphate acyltransferase (GNPAT), glycerol-3-phosphate acyltransferase
3. LysoPA(14:0/0:0) + Nervonoyl-CoA => Coenzyme A + PA(14:0/24:1(15Z)); catalyst: 1-Acyl-sn-glycerol-3-phosphate acyltransferase (AGPAT1)
4. PA(14:0/24:1(15Z)) + Water => DG(14:0/24:1(15Z)/0:0) + Phosphate; catalyst: Phosphatidate phosphatase
5. DG(14:0/24:1(15Z)/0:0) + Docosadienoyl-CoA => TG(14:0/24:1(15Z)/22:2(13Z,16Z)) + Coenzyme A; catalyst: Diacylglycerol O-acyltransferase

References:
PMID 16305752, PMID 16276094, PMID 11860120, PMID 19393038, PMID 11827942, PMID 12077321